Streptococcus_SEED_model (SizheQiu/MetaStLbCom): Lysine biosynthesis
Organism: an organism or community that the file does not name
7 reactions and 4 genes.
The model file names no subsystems; reactions are grouped by the subsystem or pathway that their identifiers have in BiGG, VMH, KEGG or MetaCyc, so a group may be only a fragment of its pathway.

- 2-Oxoglutarate + N-acetyl-LL-2,6-diaminopimelate ⇌ L-Glutamate + L-2-Acetamido-6-oxopimelate in the cytosol_0. Acetyl-L,L-diaminopimelate aminotransferase (EC 2.6.1.-), encoded by s1_NODE_44_length_15349_cov_1605.284377_11.
- H2O + Acetyl-CoA + tetrahydrodipicolinate ⇌ CoA + L-2-Acetamido-6-oxopimelate in the cytosol_0. Acetyl-CoA:L-2,3,4,5-tetrahydrodipicolinate N2-acetyltransferase (EC 2.3.1.89), encoded by s1_NODE_6_length_69247_cov_760.487431_84.
- H2O + N-acetyl-LL-2,6-diaminopimelate ⇌ Acetate + LL-2,6-Diaminopimelate in the cytosol_0. N6-Acetyl-LL-2,6-diaminoheptanedioate amidohydrolase (EC 3.5.1.47), encoded by s1_NODE_6_length_69247_cov_760.487431_83.
- L-2-Amino-6-oxopimelate → H2O + H+ + tetrahydrodipicolinate in the cytosol_0. rxn03012 (EC 3.5.99.-), encoded by unknown gene.
- H+ + meso-2,6-Diaminopimelate → CO2 + L-Lysine in the cytosol_0. meso 2 6 diaminoheptanedioate carboxy lyase L lysine forming (EC 4.1.1.20), encoded by s1_NODE_1_length_157341_cov_1174.456920_146.
- ATP + meso-2,6-Diaminopimelate + UDP-N-acetylmuramoyl-L-alanyl-D-glutamate → Phosphate + ADP + UDP-N-acetylmuramoyl-L-alanyl-D-gamma-glutamyl-meso-2-6-diaminopimelate + H+ in the cytosol_0. UDP N acetylmuramoyl L alanyl D glutamate L meso 2 6 diaminoheptanedioate gamma ligase ADP forming (EC 6.3.2.13), encoded by unknown gene.
- ATP + Ala-Ala + UDP-N-acetylmuramoyl-L-alanyl-D-gamma-glutamyl-meso-2-6-diaminopimelate → UDP-N-acetylmuramoyl-L-alanyl-D-glutamyl-6-carboxy-L-lysyl-D-alanyl- D-alanine + Phosphate + ADP + H+ in the cytosol_0. UDP N acetylmuramoyl L alanyl D glutamyl meso 2 6 diaminoheptanedioate D alanyl D alanine ligaseADP forming (EC 6.3.2.10, 6.3.2.15), encoded by unknown gene.

Genes: s1_NODE_44_length_15349_cov_1605.284377_11, s1_NODE_6_length_69247_cov_760.487431_84, s1_NODE_6_length_69247_cov_760.487431_83, s1_NODE_1_length_157341_cov_1174.456920_146